EMBL GEMs Lactobacillus fermentum IFO 3956, a genome-scale metabolic model of Lactobacillus fermentum IFO 3956: subsystems with one or two reactions
The model file names no subsystems; reactions are grouped by the subsystem or pathway that their identifiers have in BiGG, VMH, KEGG or MetaCyc, so a group may be only a fragment of its pathway.

PHAs Metabolism
1. 3 Hydroxyacyl ACPCoA Transacylase (3HAACOAT100)
   (R)-3-Hydroxydecanoyl-[acyl-carrier protein] + Coenzyme A <=> Acyl carrier protein + (R)-Hydroxydecanoyl-CoA  (cytosol)
2. 3R  3 Hydroxyacyl CoANADP oxidoreductase (RHACOAR100), EC 1.1.1.36
   3-Oxodecanoyl-CoA + H+ + Nicotinamide adenine dinucleotide phosphate - reduced <=> Nicotinamide adenine dinucleotide phosphate + (R)-Hydroxydecanoyl-CoA  (cytosol)

Benzoate degradation
1. 3-oxoadipyl-CoA thiolase (3OXCOAT), EC 2.3.1.174
   Coenzyme A + 3-Oxoadipyl-CoA => Acetyl-CoA + Succinyl-CoA  (cytosol)
   Genes: FA028_RS06190 [WP_003682977_1]

Urea cycle and metabolism of amino groups
1. 4-Aminobutyraldehyde:NAD+ oxidoreductase (4ABUTD), EC 1.2.1.3
   4-Aminobutanal + H2O + Nicotinamide adenine dinucleotide phosphate => 4-Aminobutanoate + 2 H+ + Nicotinamide adenine dinucleotide phosphate - reduced  (cytosol)

Lipids
1. Acetyl CoA C acyltransferase  decanoyl CoA (ACACT5r_1), EC 2.3.1.16
   Acetyl-CoA + Decanoyl CoA <=> 3-Oxododecanoyl-CoA + Coenzyme A  (cytosol)
2. Acyl CoA dehydrogenase  decanoyl CoA (ACOAD4_1), EC 1.1.1, 1.3.99.3
   Nicotinamide adenine dinucleotide + Decanoyl CoA <=> Trans-Dec-2-enoyl-CoA + H+ + Nicotinamide adenine dinucleotide - reduced  (cytosol)

Aminosugars metabolism
1. Phosphoacetylglucosamine mutase (ACGAMPM), EC 5.4.2.3
   N-Acetyl-D-glucosamine 6-phosphate <=> N-Acetyl-D-glucosamine 1-phosphate  (cytosol)

Carbohydrate Metabolism
1. Acetolactate decarboxylase (ACLDC), EC 4.1.1.5
   (S)-2-Acetolactate + H+ => CO2 + R Acetoin  (cytosol)
   Genes: WP_012390905.1

Pyruvate Met
1. Acylphosphatase (2) (ACYP_2), EC 3.6.1.7
   Acetyl phosphate + H2O => Acetate + H+ + Phosphate  (cytosol)
   Genes: FA028_RS04660 [WP_003683743_1]

Nucleotides
1. Adenylate kinase (d form) (ADKd)
   DAMP + DATP <=> 2 DADP  (cytosol)
   Genes: WP_003681605.1

Murein Recycling
1. Murein lytic transglycosylase (murein4p4p) (periplasm) (MLTGY1pp)
   Two linked disacharide tetrapeptide murein units (uncrosslinked, middle of chain) => 2 N-Acetyl-D-glucosamine(anhydrous)N-Acetylmuramyl-tetrapeptide  (periplasm)
2. N-Acetyl-D-glucosamine(anhydrous)N-Acetylmuramyl-tetrapeptide amidase (periplasm) (AGM4PApp)
   N-Acetyl-D-glucosamine(anhydrous)N-Acetylmuramyl-tetrapeptide + H2O => L-alanine-D-glutamate-meso-2,6-diaminoheptanedioate-D-alanine + N-Acetyl-D-glucosamine(anhydrous)N-Acetylmuramic acid  (periplasm)

Thiamine metabolism
1. 4 amino 5 hydroxymethyl 2 methylpyrimidine synthetase (AHMMPS)
   5-amino-1-(5-phospho-D-ribosyl)imidazole + 2 H+ => 4-Amino-5-hydroxymethyl-2-methylpyrimidine + Glycolaldehyde + Phosphate  (cytosol)
2. Thiaminase (TMN), EC 3.5.99.2
   H2O + Thiamin => 4-Amino-5-hydroxymethyl-2-methylpyrimidine + 4-Methyl-5-(2-hydroxyethyl)-thiazole + H+  (cytosol)
   Genes: WP_012390873.1

Purine metabolism (De novo)
1. Phosphoribosylaminoimidazole carboxylase  ATP dependent (AIRC1)
   5-amino-1-(5-phospho-D-ribosyl)imidazole + ATP + CO2 + H2O => 5-amino-1-(5-phospho-D-ribosyl)imidazole-4-carboxylate + ADP + 2 H+ + Phosphate  (cytosol)
   Genes: WP_012390744.1 and WP_012390745.1

IMP Biosynthesis
1. Phosphoribosylaminoimidazole carboxylase (AIRCr), EC 4.1.1.21
   5-amino-1-(5-phospho-D-ribosyl)imidazole + CO2 <=> 5-amino-1-(5-phospho-D-ribosyl)imidazole-4-carboxylate + H+  (cytosol)

TCA cycle
1. Pyruvate dehydrogenase (dihydrolipoamide dehydrogenase) reversible (PDHcr), EC 1.8.1.4
   Nicotinamide adenine dinucleotide + Dihydrolipoamide => H+ + Nicotinamide adenine dinucleotide - reduced + Lipoamide  (cytosol)
   Genes: lpdA [WP_003683354_1]
2. Oxoglutarate dehydrogenase (lipoamide) (AKGDa), EC 1.2.4.2
   2-Oxoglutarate + H+ + Lipoamide <=> CO2 + S Succinyldihydrolipoamide  (cytosol)

Glycerolipid metabolism
1. Alcohol dehydrogenase  glycerol  NADP (ALCD19y), EC 1.1.1.72
   D-Glyceraldehyde + H+ + Nicotinamide adenine dinucleotide phosphate - reduced => Glycerol + Nicotinamide adenine dinucleotide phosphate  (cytosol)
   Genes: WP_080503609.1
2. Dihydroxyacetone kinase (DHAK), EC 2.7.1.29
   ATP + Dihydroxyacetone => ADP + Dihydroxyacetone phosphate + H+  (cytosol)
   Genes: WP_021816602.1

Purine metabolism
1. Allantoin transport in via proton symport (ALLTNt2r)
   Allantoin [extracellular space] + H+ [extracellular space] <=> Allantoin [cytosol] + H+ [cytosol]
2. Nucleoside diphosphate kinase  ATPIDP (NDPK9), EC 2.7.4.6
   ATP + IDP => ADP + ITP  (cytosol)
   Genes: WP_012391281.1

beta-Alanine metabolism
1. B alanine pyruvate aminotransferase (APATr), EC 2.6.1.18
   Beta-Alanine + Pyruvate <=> L-Alanine + Malonate semialdehyde  (cytosol)

Urea cycle/amino group metabolism
1. Arginase (ARGN), EC 3.5.3.1
   L-Arginine + H2O => Ornithine + Urea  (cytosol)
   Genes: WP_050724108.1

ARG transport
1. Arginine/ornithine antiporter (ARGORNt7)
   Ornithine [cytosol] + L-Arginine [extracellular space] <=> L-Arginine [cytosol] + Ornithine [extracellular space]
   Genes: WP_012390842.1

Aromatic Compounds Degradation, Toluene Pathway
1. Catechol 2 3 dioxygenase (CAT23DOX), EC 1.13.11.2
   O2 + Catechol => 2-Hydroxymuconate semialdehyde  (cytosol)
2. 2 hydroxymuconic semi aldehyde (HMSH), EC 3.7.1.9
   H2O + 2-Hydroxymuconate semialdehyde => Formate + 2 H+ + 2-Oxopent-4-enoate  (cytosol)
   Genes: WP_012391703.1

Cellulose Metabolism
1. Celluase (CELASE2)
   2 H2O + Cellulose (n=6 repeating units) => 3 Cellobiose  (cytosol)

Folate biosynthesis
1. Dihydroneopterin aldolase (DHNPA_1)
   Dihydroneopterin => Glycolaldehyde + 2 Amino 4 hydroxy 6 hydroxymethyl 7 8 dihydropteridine  (cytosol)
   Genes: folB [WP_003683659_1] or WP_003686165.1

Phenylacetyl-CoA pathway
1. 1,2-Dihydroxy-1,2-dihydrophenylacetyl-CoA Hydratase/Isomerase/Ketothiolase complex (DHPACCOAHIT)
   Coenzyme A + 2 H2O + 1,2-Dihydroxy-1,2-dihydrophenylacetyl-CoA => (3S)-3-Hydroxyadipyl-CoA + Acetyl-CoA + H+ + H2  (cytosol)

Riboflavin metabolism
1. GTP cyclohydrolase II (GTPCII)
   GTP + 3 H2O => Formate + 2 H+ + Diphosphate + 2 5 Diamino 6 hydroxy 4 5 phosphoribosylamino pyrimidine  (cytosol)
   Genes: WP_004562986.1 or WP_012391128.1
2. Diaminohydroxyphosphoribosylaminopyrimidine deaminase (DHPPDA)
   H+ + H2O + 2 5 Diamino 6 hydroxy 4 5 phosphoribosylamino pyrimidine => 5-Amino-6-(5'-phosphoribosylamino)uracil + Ammonium  (cytosol)
   Genes: WP_012391130.1

Polyprenyl Metabolism
1. Decaprenyl synthase (DPPS), EC 2.5.1.91
   Farnesyl diphosphate + 7 Isopentenyl diphosphate => 7 Diphosphate + All trans Decaprenyl diphosphate  (cytosol)
2. Undecaprenyl-diphosphate synthase (UDPDPS)
   Isopentenyl diphosphate + All trans Decaprenyl diphosphate => Diphosphate + Undecaprenyl diphosphate  (cytosol)
   Genes: WP_015638805.1

Fatty Acid Metabolism
1. FAO11
   ATP + 8 Coenzyme A + 6 Flavin adenine dinucleotide oxidized + 7 H2O + Hexadecenoate (n-C16:1) + 7 Nicotinamide adenine dinucleotide => 8 Acetyl-CoA + AMP + 6 Flavin adenine dinucleotide reduced + 7 H+ + 7 Nicotinamide adenine dinucleotide - reduced + Diphosphate  (cytosol)
2. FAS200
   3 H+ + Malonyl-CoA + 2 Nicotinamide adenine dinucleotide phosphate - reduced + Octadecanoate (n-C18:0) => CO2 + Coenzyme A + H2O + 2 Nicotinamide adenine dinucleotide phosphate + Arachidic acid  (cytosol)

Fatty acid synthesis
1. Fatty acid biosynthesis (n-C20:0) (FASC200ACP)
   3 H+ + Malonyl-[acyl-carrier protein] + 2 Nicotinamide adenine dinucleotide phosphate - reduced + Octadecanoyl-ACP (n-C18:0ACP) => Acyl carrier protein + CO2 + H2O + 2 Nicotinamide adenine dinucleotide phosphate + Eicosanoyl-ACP (n-C20:0)  (cytosol)

Phosphate and sulfur
1. FMN dependent monooxygenase  butanesulfonate (FDMO2_1)
   O2 + Butanesulfonate + Flavin mononucleotide reduced => Butanal + FMN + H+ + H2O + Sulfite  (cytosol)

Energy Metabolism
1. Quinon:iron(III) oxidoreductase (FERIRDe)
   2 Fe3+ [extracellular space] + Ubiquinol [cytosol] => 2 Fe2+ [extracellular space] + 2 H+ [extracellular space] + Ubiquinone [cytosol]
2. NAD:FAD oxidoreductase (NADFADOR)
   Flavin adenine dinucleotide reduced + 2 Nicotinamide adenine dinucleotide + Ferredoxin (reduced form 4:2) <=> Flavin adenine dinucleotide oxidized + 2 Nicotinamide adenine dinucleotide - reduced + Ferredoxin (oxidized form 4:2)  (cytosol)

Central Metabolism
1. Fumarate reductase / succinate dehydrogenase (irreversible) (periplasmic, membrane potential dissipating) (FRD2rpp)
   Menaquinone 8 [cytosol] + Succinate [cytosol] + 2 H+ [periplasm] => Fumarate [cytosol] + 2 H+ [cytosol] + Menaquinol 8 [cytosol]
2. 2-ketoglutarate ferredoxin oxidoreductase (OOR2r)
   2-Oxoglutarate + Coenzyme A + Ferredoxin (oxidized form 4:2) => CO2 + H+ + Succinyl-CoA + Ferredoxin (reduced form 4:2)  (cytosol)

Galactose metabolism
1. Galactose 1 phosphate uridylyltransferase (GALT), EC 2.7.7.64
   Alpha-D-Galactose 1-phosphate + H+ + UTP <=> Diphosphate + UDPgalactose  (cytosol)
   Genes: WP_012391785.1
2. Raffinose galactohydrolase (RAFGH), EC 3.2.1.22
   H2O + Raffinose => D-Galactose + Sucrose  (cytosol)
   Genes: WP_012391776.1

Glycine, serine and threonine metabolism
1. Glycine-cleavage complex (GCCa), EC 1.4.4.2
   Glycine + H+ + Lipoylprotein => CO2 + S Aminomethyldihydrolipoylprotein  (cytosol)

One carbon pool by folate
1. Glycine cleavage complex (GCCb), EC 2.1.2.10
   5,6,7,8-Tetrahydrofolate + S Aminomethyldihydrolipoylprotein => 5,10-Methylenetetrahydrofolate + Ammonium + Dihydrolipolprotein  (cytosol)

Putative Transporters
1. D-glucarate transport via proton symport, reversible (GLCRt2r)
   D-Glucarate [extracellular space] + H+ [extracellular space] <=> D-Glucarate [cytosol] + H+ [cytosol]
   Genes: WP_012391257.1

Glutamate metabolism
1. Glutamine synthetase (GLNS), EC 6.3.1.2
   ATP + L-Glutamate + Ammonium => ADP + L-Glutamine + H+ + Phosphate  (cytosol)
   Genes: WP_003686242.1

Glyoxylate Metabolism
1. Glycerate kinase (GLYCK), EC 2.7.1.31
   ATP + (R)-Glycerate => 3-Phospho-D-glycerate + ADP + H+  (cytosol)
   Genes: WP_012390960.1

Calvin cycle/Pentose phosphate pathway
1. Glyoxalase I; Ni-dependent (GLYOX_1), EC 4.4.1.5
   (R)-S-Lactoylglutathione <=> Reduced glutathione + Methylglyoxal  (cytosol)

ICIT transport
1. Isocitrate transport inout via proton symport (ICITt2)
   H+ [extracellular space] + Isocitrate [extracellular space] <=> H+ [cytosol] + Isocitrate [cytosol]

ATP-driven transport
1. L-lysine transport via ABC system (LYSabc), EC 3.6.3.21
   ATP [cytosol] + H2O [cytosol] + L-Lysine [extracellular space] => ADP [cytosol] + H+ [cytosol] + L-Lysine [cytosol] + Phosphate [cytosol]
   Genes: FA028_RS03220 [WP_003681521_1]
2. Raffinose transport via ABC system (import) (RAFFabc)
   ATP [cytosol] + H2O [cytosol] + Raffinose [extracellular space] => ADP [cytosol] + H+ [cytosol] + Phosphate [cytosol] + Raffinose [cytosol]

Inositol phosphate metabolism
1. Myo Inositol 1 phosphate synthase (MI1PS), EC 5.5.1.4
   D-Glucose 6-phosphate => 1D-myo-Inositol 1-phosphate  (cytosol)

Inositol Metabolism
1. Methylmalonate-semialdehyde dehydrogenase (malonic semialdehyde) (MMSAD3), EC 1.2.1.27
   Coenzyme A + Malonate semialdehyde + Nicotinamide adenine dinucleotide => Acetyl-CoA + CO2 + Nicotinamide adenine dinucleotide - reduced  (cytosol)

NAD Metabolism
1. Nicotinate-mononucleotide adenylyltransferase (NADS2), EC 6.3.5.1
   ATP + Deamino-NAD+ + L-Glutamine + H2O => AMP + L-Glutamate + H+ + Nicotinamide adenine dinucleotide + Diphosphate  (cytosol)
   Genes: WP_012391742.1
2. Nicotinamide ribonucleotide phosphohydrolase (NMNHYD), EC 3.1.3.5
   H2O + NMN => Phosphate + N Ribosylnicotinamide C11H15N2O5  (cytosol)

Nicotinate and nicotinamide metabolism
1. NAPRTase (NAPRT), EC 2.4.2.11
   H+ + Nicotinate + 5-Phospho-alpha-D-ribose 1-diphosphate => Nicotinate D-ribonucleotide + Diphosphate  (cytosol)
   Genes: WP_012390822.1 or WP_012391523.1

Biomass and maintenance functions
1. Nucleoside-triphosphatase (ATP) (NTP1), EC 3.6.4.9
   ATP + H2O => ADP + H+ + Phosphate  (cytosol)
   Genes: ftsH [WP_003684055_1] or WP_003685154.1 or WP_012391448.1
2. ATP maintenance requirement (ATPM), EC 3.6.1.15, 3.6.1.3, 3.6.1.5
   ATP + H2O => ADP + H+ + Phosphate  (cytosol)
   Genes: none (spontaneous)

Nitrite metabolism
1. NTRARz
   Nitrate + Reduced thioredoxin => H2O + Nitrite + Oxidized thioredoxin  (cytosol)
   Genes: ahpC [WP_003685822_1]

Amino Acid Metabolism
1. Pyridoxal-5-phosphate synthase (PLPS)
   Glyceraldehyde 3-phosphate + L-Glutamine + Alpha-D-Ribose 5-phosphate => L-Glutamate + H+ + 3 H2O + Phosphate + Pyridoxal 5'-phosphate  (cytosol)
2. Ornithine transacetylase (ORNTAC), EC 2.3.1.35
   N2-Acetyl-L-ornithine + L-Glutamate <=> N-Acetyl-L-glutamate + Ornithine  (cytosol)

Phenylalanine metabolism
1. Phenylacetyl-CoA oxygenase/reductase (PHACOAOR)
   H2 + O2 + Phenylacetyl-CoA => 1,2-Dihydroxy-1,2-dihydrophenylacetyl-CoA  (cytosol)

Anaplerotic Reactions
1. Inorganic diphosphatase (PPA), EC 3.6.1.1
   H2O + Diphosphate => H+ + 2 Phosphate  (cytosol)
   Genes: FA028_RS06620 [WP_003683133_1] or FA028_RS00600 [WP_003683970_1] or WP_012390840.1
2. Inorganic triphosphatase (PPA2), EC 3.6.1.25
   H2O + Inorganic triphosphate => H+ + Phosphate + Diphosphate  (cytosol)
   Genes: FA028_RS00600 [WP_003683970_1] or WP_012390840.1

Propanoate metabolism
1. Propionyl-CoA carboxylase (PPCOAC), EC 6.4.1.3
   ATP + Bicarbonate + Propanoyl-CoA => ADP + H+ + (S)-Methylmalonyl-CoA + Phosphate  (cytosol)

Respiration
1. Polyphosphate kinase (PPK2r)
   ATP + Diphosphate => ADP + Inorganic triphosphate  (cytosol)
   Genes: FA028_RS02990 [WP_003681437_1] or WP_012390839.1
2. Polyphosphate kinase (PPKr)
   ATP + Phosphate => ADP + Diphosphate  (cytosol)
   Genes: FA028_RS02990 [WP_003681437_1]

CoA Biosynthesis
1. 4'-Phosphopantothenate:L-cysteine ligase (PPNCL3), EC 6.3.2.5
   D-4'-Phosphopantothenate + ATP + L-Cysteine => N-((R)-4-Phosphopantothenoyl)-L-cysteine + AMP + H+ + Diphosphate  (cytosol)
   Genes: WP_012391452.1

Raffinose Metabolism
1. Raffinose hydrolyzing enzyme (RAFH), EC 3.2.1.26
   H2O + Raffinose => D-Fructose + Melibiose  (cytosol)
   Genes: WP_012391639.1

Pentose and glucuronate interconversions
1. RBK Dr (RBK_Dr), EC 2.7.1.16, 2.7.1.47
   ATP + D-Ribulose => ADP + H+ + D-Ribulose 5-phosphate  (cytosol)

Fructose and mannose metabolism
1. D sorbitol dehydrogenase  D fructose producing (SBTD_D2), EC 1.1.1.15
   Nicotinamide adenine dinucleotide + D-Sorbitol => D-Fructose + H+ + Nicotinamide adenine dinucleotide - reduced  (cytosol)
   Genes: FA028_RS01770 [WP_003685594_1]

Cofactor Metabolism
1. SHCHCS
   Isochorismate + Succinic semialdehyde => 2-Succinyl-6-hydroxy-2,4-cyclohexadiene-1-carboxylate + Pyruvate  (cytosol)

Glycogen and sucrose metabolism
1. Sucrose phosphate synthase (SPS), EC 2.4.1.14
   D-Fructose 6-phosphate + UDPglucose => H+ + Sucrose 6-phosphate + UDP  (cytosol)

Alanine, aspartate and glutamate metabolism
1. Serine-pyruvate aminotransferase (SPTc), EC 2.6.1.51
   Pyruvate + L-Serine <=> L-Alanine + Hydroxypyruvate  (cytosol)

Lipopolysaccharide biosynthesis
1. DTDP-4-dehydrorhamnose reductase (TDPDRRr), EC 1.1.1.133
   DTDP-L-rhamnose + Nicotinamide adenine dinucleotide phosphate <=> DTDP-4-dehydro-6-deoxy-L-mannose + H+ + Nicotinamide adenine dinucleotide phosphate - reduced  (cytosol)
   Genes: WP_012390726.1

Tryptophan metabolism
1. Tryptophan transaminase (TRPTA), EC 2.6.1.27
   2-Oxoglutarate + L-Tryptophan <=> L-Glutamate + Indolepyruvate  (cytosol)
   Genes: WP_003686549.1 or WP_012391286.1